Metabolic pathways - Thioploca ingrica (part 4 of 6)
KEGG pathway tig01100
Organism: Thioploca ingrica (Prokaryotes > Bacteria > other Gammaproteobacteria > Thioploca)
Derived from the reference map by orthology, which does not show that the pathway is active here.

## Ubiquinone biosynthesis, prokaryotes, chorismate (+ polyprenyl-PP) => ubiquinol (module M00117, partly present)
(5) 2-Polyprenyl-6-hydroxyphenol <=> 2-Polyprenyl-6-methoxyphenol. 2-Polyprenyl-6-hydroxyphenol + S-Adenosyl-L-methionine <=> 2-Polyprenyl-6-methoxyphenol + S-Adenosyl-L-homocysteine (R08769, EC 2.1.1.222). Catalysed by 2-polyprenyl-6-hydroxyphenyl methylase / 3-demethylubiquinone-9 3-methyltransferase: THII_0670.
(6) 2-Polyprenyl-6-methoxyphenol <=> 2-Methoxy-6-all-trans-polyprenyl-1,4-benzoquinol. 2-Polyprenyl-6-methoxyphenol + Oxygen <=> 2-Methoxy-6-all-trans-polyprenyl-1,4-benzoquinol + H2O (R12658, EC 1.14.13.-). Catalysed by 2-octaprenyl-6-methoxyphenol hydroxylase: THII_0806.
(7) 2-Methoxy-6-all-trans-polyprenyl-1,4-benzoquinol <=> 5-Methoxy-2-methyl-3-(all-trans-polyprenyl)benzene-1,4-diol. S-Adenosyl-L-methionine + 2-Methoxy-6-all-trans-polyprenyl-1,4-benzoquinol <=> S-Adenosyl-L-homocysteine + 5-Methoxy-2-methyl-3-(all-trans-polyprenyl)benzene-1,4-diol (R09737, EC 2.1.1.201). Catalysed by demethylmenaquinone methyltransferase / 2-methoxy-6-polyprenyl-1,4-benzoquinol methylase: THII_1595.
(8) 5-Methoxy-2-methyl-3-(all-trans-polyprenyl)benzene-1,4-diol <=> 3-Demethylubiquinol. 5-Methoxy-2-methyl-3-(all-trans-polyprenyl)benzene-1,4-diol + Reduced acceptor + Oxygen <=> 3-Demethylubiquinol + Acceptor + H2O (R12067, EC 1.14.99.60). Catalysed by 3-demethoxyubiquinol 3-hydroxylase: THII_2184.
(9) 3-Demethylubiquinol <=> Ubiquinol. S-Adenosyl-L-methionine + 3-Demethylubiquinol <=> S-Adenosyl-L-homocysteine + Ubiquinol (R12657, EC 2.1.1.64). Catalysed by 2-polyprenyl-6-hydroxyphenyl methylase / 3-demethylubiquinone-9 3-methyltransferase: THII_0670.

## C5 isoprenoid biosynthesis, non-mevalonate pathway (module M00096, partly present)
(1) D-Glyceraldehyde 3-phosphate + Pyruvate <=> 1-Deoxy-D-xylulose 5-phosphate. Pyruvate + D-Glyceraldehyde 3-phosphate <=> 1-Deoxy-D-xylulose 5-phosphate + CO2 (R05636, EC 2.2.1.7). Catalysed by 1-deoxy-D-xylulose-5-phosphate synthase: THII_1465.
(2) 1-Deoxy-D-xylulose 5-phosphate <=> 2-C-Methyl-D-erythritol 4-phosphate. 2-C-Methyl-D-erythritol 4-phosphate + NADP+ <=> 1-Deoxy-D-xylulose 5-phosphate + NADPH + H+ (R05688, EC 1.1.1.267). Catalysed by 1-deoxy-D-xylulose-5-phosphate reductoisomerase: THII_1741.
(3) 2-C-Methyl-D-erythritol 4-phosphate <=> 4-(Cytidine 5'-diphospho)-2-C-methyl-D-erythritol. 2-C-Methyl-D-erythritol 4-phosphate + CTP <=> 4-(Cytidine 5'-diphospho)-2-C-methyl-D-erythritol + Diphosphate (R05633, EC 2.7.7.60). Catalysed by 2-C-methyl-D-erythritol 4-phosphate cytidylyltransferase: THII_0360.
(4) 4-(Cytidine 5'-diphospho)-2-C-methyl-D-erythritol <=> 2-Phospho-4-(cytidine 5'-diphospho)-2-C-methyl-D-erythritol. 4-(Cytidine 5'-diphospho)-2-C-methyl-D-erythritol + ATP <=> 2-Phospho-4-(cytidine 5'-diphospho)-2-C-methyl-D-erythritol + ADP (R05634, EC 2.7.1.148). Catalysed by 4-diphosphocytidyl-2-C-methyl-D-erythritol kinase: THII_2309.
(5) 2-Phospho-4-(cytidine 5'-diphospho)-2-C-methyl-D-erythritol <=> 2-C-Methyl-D-erythritol 2,4-cyclodiphosphate. 2-Phospho-4-(cytidine 5'-diphospho)-2-C-methyl-D-erythritol <=> 2-C-Methyl-D-erythritol 2,4-cyclodiphosphate + CMP (R05637, EC 4.6.1.12). Catalysed by 2-C-methyl-D-erythritol 2,4-cyclodiphosphate synthase: THII_0359.
(6) 2-C-Methyl-D-erythritol 2,4-cyclodiphosphate <=> 1-Hydroxy-2-methyl-2-butenyl 4-diphosphate. 2-C-Methyl-D-erythritol 2,4-cyclodiphosphate + 2 Reduced ferredoxin <=> 1-Hydroxy-2-methyl-2-butenyl 4-diphosphate + H2O + 2 Oxidized ferredoxin (R08689, EC 1.17.7.1). Catalysed by (E)-4-hydroxy-3-methylbut-2-enyl-diphosphate synthase: THII_1401. Alternatively: 1-Hydroxy-2-methyl-2-butenyl 4-diphosphate + H2O + Oxidized flavodoxin <=> 2-C-Methyl-D-erythritol 2,4-cyclodiphosphate + Reduced flavodoxin (R10859, EC 1.17.7.3). Catalysed by (E)-4-hydroxy-3-methylbut-2-enyl-diphosphate synthase: THII_1401.
(7) 1-Hydroxy-2-methyl-2-butenyl 4-diphosphate <=> Isopentenyl diphosphate. 1-Hydroxy-2-methyl-2-butenyl 4-diphosphate + 2 Reduced ferredoxin + 2 H+ <=> Isopentenyl diphosphate + 2 Oxidized ferredoxin + H2O (R05884, EC 1.17.7.4). Catalysed by 4-hydroxy-3-methylbut-2-en-1-yl diphosphate reductase: THII_3542.
(8) Isopentenyl diphosphate <=> Dimethylallyl diphosphate. Reaction R01123. No gene is listed for this step.

## Photorespiration (module M00532, partly present)
(1) D-Ribulose 1,5-bisphosphate <=> 2-Phosphoglycolate + 3-Phospho-D-glycerate. D-Ribulose 1,5-bisphosphate + Oxygen <=> 3-Phospho-D-glycerate + 2-Phosphoglycolate (R03140, EC 4.1.1.39). Catalysed by ribulose-bisphosphate carboxylase large chain: THII_3311; ribulose-bisphosphate carboxylase small chain: THII_3312.
(2) 2-Phosphoglycolate <=> Glycolate. 2-Phosphoglycolate + H2O <=> Glycolate + Orthophosphate (R01334, EC 3.1.3.18). Catalysed by phosphoglycolate phosphatase: THII_3430, THII_3701.
(3) Glycolate + Oxygen <=> Glyoxylate + Hydrogen peroxide (R00475, EC 1.1.3.15). Catalysed by glycolate dehydrogenase FAD-linked subunit: THII_2764; glycolate dehydrogenase FAD-binding subunit: THII_0985; glycolate dehydrogenase iron-sulfur subunit: THII_1716.
(4) Hydrogen peroxide => Oxygen. 2 Hydrogen peroxide <=> Oxygen + 2 H2O (R00009, EC 1.11.1.6). Catalysed by catalase: THII_1376.
(5) From the product of step 3: Glyoxylate + L-Glutamate <=> 2-Oxoglutarate + Glycine. Glycine + 2-Oxoglutarate <=> Glyoxylate + L-Glutamate (R00372, EC 2.6.1.44). Catalysed by alanine-glyoxylate transaminase / serine-glyoxylate transaminase / serine-pyruvate transaminase: THII_1889.
  Alternative to step 5: Glyoxylate <=> Glycine. L-Alanine + Glyoxylate <=> Pyruvate + Glycine (R00369, EC 2.6.1.44). Catalysed by alanine-glyoxylate transaminase / serine-glyoxylate transaminase / serine-pyruvate transaminase: THII_1889.
(6) Glycine <=> L-Serine. 5,10-Methylenetetrahydrofolate + Glycine + H2O <=> Tetrahydrofolate + L-Serine (R00945, EC 2.1.2.1). Catalysed by glycine hydroxymethyltransferase: THII_0595.
(7) L-Serine + Glyoxylate <=> Hydroxypyruvate + Glycine (R00588, EC 2.6.1.45). Catalysed by alanine-glyoxylate transaminase / serine-glyoxylate transaminase / serine-pyruvate transaminase: THII_1889.
(8) Hydroxypyruvate <=> D-Glycerate. Reaction R01388 or R01392. No gene is listed for this step.
(9) D-Glycerate <=> 3-Phospho-D-glycerate. Reaction R01514. No gene is listed for this step.
(10) From the product of step 7: Glycine <=> Ammonia. Reaction R01221 (THII_2084, THII_2594, THII_3258, THII_3443, THII_2082, THII_2083), as in step 4 of module M00621.

## Methionine biosynthesis, aspartate => homoserine => methionine (module M00017, partly present)
(1) L-Aspartate <=> 4-Phospho-L-aspartate. Reaction R00480 (THII_0196), as in step 1 of module M00016.
(2) 4-Phospho-L-aspartate <=> L-Aspartate 4-semialdehyde. Reaction R02291 (THII_1032), as in step 2 of module M00016.
(3) L-Aspartate 4-semialdehyde <=> L-Homoserine. Reaction R01773 (THII_3397), as in step 3 of module M00018. Alternatively: Reaction R01775 (THII_3397), as in step 3 of module M00018.
(4) L-Homoserine <=> O-Succinyl-L-homoserine. Succinyl-CoA + L-Homoserine <=> CoA + O-Succinyl-L-homoserine (R01777, EC 2.3.1.46). Catalysed by homoserine O-acetyltransferase/O-succinyltransferase: THII_3287.
(5) O-Succinyl-L-homoserine <=> L-Cystathionine. Reaction R03260. No gene is listed for this step.
(6) From the product of step 3: L-Homoserine <=> O-Phospho-L-homoserine. Reaction R01771 (THII_1599), as in step 4 of module M00018.
(7) O-Phospho-L-homoserine <=> L-Cystathionine. Reaction R13363. No gene is listed for this step.
(8) L-Cystathionine <=> L-Homocysteine. Reaction R01286. No gene is listed for this step.
(9) L-Homocysteine <=> L-Methionine. 5-Methyltetrahydrofolate + L-Homocysteine <=> Tetrahydrofolate + L-Methionine (R00946, EC 2.1.1.13). Catalysed by 5-methyltetrahydrofolate--homocysteine methyltransferase: THII_3343.

## Ubiquinone biosynthesis, O2-independent, prokaryotes, chorismate (+ polyprenyl-PP) => ubiquinol (module M00989, partly present)
(1) Chorismate <=> 4-Hydroxybenzoate. Reaction R01302. No gene is listed for this step.
(2) 4-Hydroxybenzoate + all-trans-Polyprenyl diphosphate <=> 4-Hydroxy-3-polyprenylbenzoate. Reaction R05000 (THII_3580), as in step 2 of module M00117.
(3) 4-Hydroxy-3-polyprenylbenzoate <=> 2-Polyprenylphenol. Reaction R04985 (THII_2343, THII_0695), as in step 3 of module M00117.
(4) 2-Polyprenylphenol <=> 2-Polyprenyl-6-hydroxyphenol. 2-Polyprenylphenol + Prephenate + Acceptor <=> 2-Polyprenyl-6-hydroxyphenol + Phenylpyruvate + CO2 + Reduced acceptor (R13439, EC 1.97.1.15). Catalysed by 2-(all-trans-polyprenyl)phenol 6-hydroxylase (prephenate) UbiU: THII_2677; 2-(all-trans-polyprenyl)phenol 6-hydroxylase (prephenate) UbiV: THII_2676.
(5) 2-Polyprenyl-6-hydroxyphenol <=> 2-Polyprenyl-6-methoxyphenol. Reaction R08769 (THII_0670), as in step 5 of module M00117.
(6) 2-Polyprenyl-6-methoxyphenol <=> 2-Methoxy-6-all-trans-polyprenyl-1,4-benzoquinol. 2-Polyprenyl-6-methoxyphenol + Prephenate + Acceptor <=> 2-Methoxy-6-all-trans-polyprenyl-1,4-benzoquinol + Phenylpyruvate + CO2 + Reduced acceptor (R13440, EC 1.97.1.15). Catalysed by 2-(all-trans-polyprenyl)phenol 6-hydroxylase (prephenate) UbiU: THII_2677; 2-(all-trans-polyprenyl)phenol 6-hydroxylase (prephenate) UbiV: THII_2676.
(7) 2-Methoxy-6-all-trans-polyprenyl-1,4-benzoquinol <=> 5-Methoxy-2-methyl-3-(all-trans-polyprenyl)benzene-1,4-diol. Reaction R09737 (THII_1595), as in step 7 of module M00117.
(8) 5-Methoxy-2-methyl-3-(all-trans-polyprenyl)benzene-1,4-diol <=> 3-Demethylubiquinol. 5-Methoxy-2-methyl-3-(all-trans-polyprenyl)benzene-1,4-diol + Prephenate + Acceptor <=> 3-Demethylubiquinol + Phenylpyruvate + CO2 + Reduced acceptor (R13441, EC 1.97.1.15). Catalysed by 2-(all-trans-polyprenyl)phenol 6-hydroxylase (prephenate) UbiU: THII_2677; 2-(all-trans-polyprenyl)phenol 6-hydroxylase (prephenate) UbiV: THII_2676.
(9) 3-Demethylubiquinol <=> Ubiquinol. Reaction R12657 (THII_0670), as in step 9 of module M00117.

## De novo pyrimidine biosynthesis, glutamine (+ PRPP) => UMP (module M00051, partly present)
(1) L-Glutamine <=> Carbamoyl phosphate. 2 ATP + L-Glutamine + HCO3- + H2O <=> 2 ADP + Orthophosphate + L-Glutamate + Carbamoyl phosphate (R00575, EC 6.3.5.5). Catalysed by carbamoyl-phosphate synthase large subunit: THII_0708; carbamoyl-phosphate synthase small subunit: THII_0709.
(2) Carbamoyl phosphate <=> N-Carbamoyl-L-aspartate. Carbamoyl phosphate + L-Aspartate <=> Orthophosphate + N-Carbamoyl-L-aspartate (R01397, EC 2.1.3.2). Catalysed by aspartate carbamoyltransferase catalytic subunit: THII_0647.
(3) N-Carbamoyl-L-aspartate <=> (S)-Dihydroorotate. (S)-Dihydroorotate + H2O <=> N-Carbamoyl-L-aspartate (R01993, EC 3.5.2.3). Catalysed by dihydroorotase: THII_0068, THII_0646.
(4) (S)-Dihydroorotate <=> Orotate. (S)-Dihydroorotate + Quinone <=> Orotate + Hydroquinone (R01868, EC 1.3.5.2). Catalysed by dihydroorotate dehydrogenase: THII_3724.
(5) Orotate + 5-Phospho-alpha-D-ribose 1-diphosphate <=> Orotidine 5'-phosphate. Orotidine 5'-phosphate + Diphosphate <=> Orotate + 5-Phospho-alpha-D-ribose 1-diphosphate (R01870, EC 2.4.2.10). Catalysed by orotate phosphoribosyltransferase: THII_1920.
(6) Orotidine 5'-phosphate <=> UMP. Orotidine 5'-phosphate <=> UMP + CO2 (R00965, EC 4.1.1.23). Catalysed by orotidine-5'-phosphate decarboxylase: THII_0038.

## Thiamine biosynthesis, prokaryotes, AIR (+ DXP/glycine) => TMP/TPP (module M00895, partly present)
(1) Sulfur-carrier protein <=> Adenylyl-[sulfur-carrier protein]. Reaction R07459. No gene is listed for this step.
(2) Adenylyl-[sulfur-carrier protein] <=> Thiocarboxy-[sulfur-carrier protein]. Reaction R07461. No gene is listed for this step.
(3) New starting compound: Glycine <=> Iminoglycine. Glycine + Oxygen <=> Iminoglycine + Hydrogen peroxide (R07463, EC 1.4.3.19). Catalysed by glycine oxidase: THII_1154.
(4) 1-Deoxy-D-xylulose 5-phosphate + Iminoglycine + Thiocarboxy-[sulfur-carrier protein] <=> 2-[(2R,5Z)-2-Carboxy-4-methylthiazol-5(2H)-ylidene]ethyl phosphate. 1-Deoxy-D-xylulose 5-phosphate + Iminoglycine + Thiocarboxy-[sulfur-carrier protein] <=> 2-[(2R,5Z)-2-Carboxy-4-methylthiazol-5(2H)-ylidene]ethyl phosphate + Sulfur-carrier protein + 2 H2O (R10247, EC 2.8.1.10). Catalysed by thiazole synthase: THII_3081.
(5) 2-[(2R,5Z)-2-Carboxy-4-methylthiazol-5(2H)-ylidene]ethyl phosphate <=> 2-(2-Carboxy-4-methylthiazol-5-yl)ethyl phosphate. Reaction R09977. No gene is listed for this step.
(6) New starting compound: Aminoimidazole ribotide <=> 4-Amino-2-methyl-5-(phosphooxymethyl)pyrimidine. Aminoimidazole ribotide + S-Adenosyl-L-methionine <=> 4-Amino-2-methyl-5-(phosphooxymethyl)pyrimidine + 5'-Deoxyadenosine + L-Methionine + Formate + CO (R03472, EC 4.1.99.17). Catalysed by phosphomethylpyrimidine synthase: THII_2171.
(7) 4-Amino-2-methyl-5-(phosphooxymethyl)pyrimidine <=> 4-Amino-5-hydroxymethyl-2-methylpyrimidine diphosphate. ATP + 4-Amino-2-methyl-5-(phosphooxymethyl)pyrimidine <=> ADP + 4-Amino-5-hydroxymethyl-2-methylpyrimidine diphosphate (R04509, EC 2.7.4.7). Catalysed by hydroxymethylpyrimidine/phosphomethylpyrimidine kinase: THII_2341.
(8) 4-Amino-5-hydroxymethyl-2-methylpyrimidine diphosphate + 2-(2-Carboxy-4-methylthiazol-5-yl)ethyl phosphate <=> Thiamin monophosphate. 4-Amino-5-hydroxymethyl-2-methylpyrimidine diphosphate + 2-(2-Carboxy-4-methylthiazol-5-yl)ethyl phosphate <=> Thiamin monophosphate + Diphosphate + CO2 (R10712, EC 2.5.1.3). Catalysed by thiamine-phosphate pyrophosphorylase: THII_2342.
(9) Thiamin monophosphate <=> Thiamin diphosphate. ATP + Thiamin monophosphate <=> ADP + Thiamin diphosphate (R00617, EC 2.7.4.16). Catalysed by thiamine-monophosphate kinase: THII_1430.

## Pyridoxal phosphate biosynthesis, erythrose-4P => pyridoxal-P (module M00124, partly present)
(1) D-Erythrose 4-phosphate <=> 4-Phospho-D-erythronate. Reaction R01825. No gene is listed for this step.
(2) 4-Phospho-D-erythronate <=> 2-Oxo-3-hydroxy-4-phosphobutanoate. 4-Phospho-D-erythronate + NAD+ <=> 2-Oxo-3-hydroxy-4-phosphobutanoate + NADH + H+ (R04210, EC 1.1.1.290). Catalysed by erythronate-4-phosphate dehydrogenase: THII_2803.
(3) 2-Oxo-3-hydroxy-4-phosphobutanoate <=> O-Phospho-4-hydroxy-L-threonine. O-Phospho-4-hydroxy-L-threonine + 2-Oxoglutarate <=> 2-Oxo-3-hydroxy-4-phosphobutanoate + L-Glutamate (R05085, EC 2.6.1.52). Catalysed by phosphoserine aminotransferase: THII_3059.
(4) O-Phospho-4-hydroxy-L-threonine <=> 2-Amino-3-oxo-4-phosphonooxybutyrate. O-Phospho-4-hydroxy-L-threonine + NAD+ <=> 2-Amino-3-oxo-4-phosphonooxybutyrate + NADH + H+ (R05681, EC 1.1.1.262). Catalysed by 4-hydroxythreonine-4-phosphate dehydrogenase: THII_1962.
(5) 2-Amino-3-oxo-4-phosphonooxybutyrate <=> 3-Amino-2-oxopropyl phosphate. 2-Amino-3-oxo-4-phosphonooxybutyrate <=> 3-Amino-2-oxopropyl phosphate + CO2 (R07406, EC 1.1.1.262). Catalysed by 4-hydroxythreonine-4-phosphate dehydrogenase: THII_1962.
(6) 3-Amino-2-oxopropyl phosphate <=> Pyridoxine phosphate. 3-Amino-2-oxopropyl phosphate + 1-Deoxy-D-xylulose 5-phosphate <=> Pyridoxine phosphate + Orthophosphate + 2 H2O (R05838, EC 2.6.99.2). Catalysed by pyridoxine 5-phosphate synthase: THII_0644.
(7) Pyridoxine phosphate <=> Pyridoxal phosphate. Reaction R00278. No gene is listed for this step.

## Denitrification, nitrate => nitrogen (module M00529, partly present)
(1) Nitrate <=> Nitrite. Reaction R00798 (THII_1673, THII_1674, THII_1778), as in step 1 of module M00531.
(2) Nitrite <=> Nitric oxide. Nitric oxide + H2O + Ferricytochrome c <=> Nitrite + Ferrocytochrome c + H+ (R00783, EC 1.7.2.1). Catalysed by nitrite reductase (NO-forming) / hydroxylamine reductase: THII_2875. Alternatively: Nitric oxide + H2O + Oxidized azurin <=> Nitrite + Reduced azurin + H+ (R00785, EC 1.7.2.1). Catalysed by nitrite reductase (NO-forming) / hydroxylamine reductase: THII_2875.
(3) Nitric oxide <=> Nitrous oxide. 2 Nitric oxide + 2 Ferrocytochrome c + 2 H+ <=> Nitrous oxide + 2 Ferricytochrome c + H2O (R00294, EC 1.7.2.5). Catalysed by nitric oxide reductase subunit C: THII_0334; nitric oxide reductase subunit B: THII_0335.
(4) Nitrous oxide <=> Nitrogen. Nitrogen + 2 Ferricytochrome c + H2O <=> Nitrous oxide + 2 Ferrocytochrome c + 2 H+ (R02804, EC 1.7.2.4). Catalysed by nitrous-oxide reductase: THII_2884.

## Pyrimidine deoxyribonucleotide biosynthesis, UDP => dTTP (module M00938, partly present)
(1) UDP <=> dUDP. Reaction R02018 (THII_0216, THII_0215), as in step 7 of module M00053.
(2) dUDP <=> dUTP. Reaction R02331 (THII_1397), as in step 8 of module M00053.
(3) dUTP <=> dUMP. dUTP + H2O <=> dUMP + Diphosphate (R02100, EC 3.6.1.23). Catalysed by dUTP diphosphatase: THII_2751.
(4) dUMP <=> dTMP. dUMP + 5,10-Methylenetetrahydrofolate <=> Dihydrofolate + dTMP (R02101, EC 2.1.1.45). Catalysed by thymidylate synthase: THII_0723.
(5) dTMP <=> dTDP. Reaction R02094. No gene is listed for this step.
(6) dTDP <=> dTTP. ATP + dTDP <=> ADP + dTTP (R02093, EC 2.7.4.6). Catalysed by nucleoside-diphosphate kinase: THII_1397.

## CDP-Tyv biosynthesis, Glc-1P => CDP-Par => CDP-Tyv (module M01029, partly present)
(1) D-Glucose 1-phosphate <=> CDP-glucose. CTP + D-Glucose 1-phosphate <=> Diphosphate + CDP-glucose (R00956, EC 2.7.7.33). Catalysed by glucose-1-phosphate cytidylyltransferase: THII_1695.
(2) CDP-glucose <=> CDP-4-dehydro-6-deoxy-D-glucose. CDP-glucose <=> CDP-4-dehydro-6-deoxy-D-glucose + H2O (R02426, EC 4.2.1.45). Catalysed by CDP-glucose 4,6-dehydratase: THII_1696.
(3) CDP-4-dehydro-6-deoxy-D-glucose <=> CDP-4-dehydro-3,6-dideoxy-D-glucose. CDP-4-dehydro-3,6-dideoxy-D-glucose + NAD+ + H2O <=> CDP-4-dehydro-6-deoxy-D-glucose + NADH + H+ (R03391, EC 1.17.1.1). Catalysed by CDP-4-dehydro-6-deoxyglucose reductase, E3: THII_1303; CDP-4-dehydro-6-deoxyglucose reductase, E1: THII_1697. Alternatively: CDP-4-dehydro-3,6-dideoxy-D-glucose + NADP+ + H2O <=> CDP-4-dehydro-6-deoxy-D-glucose + NADPH + H+ (R03392, EC 1.17.1.1). Catalysed by CDP-4-dehydro-6-deoxyglucose reductase, E3: THII_1303; CDP-4-dehydro-6-deoxyglucose reductase, E1: THII_1697.
(4) CDP-4-dehydro-3,6-dideoxy-D-glucose <=> CDP-3,6-dideoxy-D-glucose. Reaction R04265. No gene is listed for this step.
(5) CDP-3,6-dideoxy-D-glucose <=> CDP-3,6-dideoxy-D-mannose (R04266, EC 5.1.3.10). Catalysed by CDP-paratose 2-epimerase: THII_1699.

## Methylcitrate cycle (module M00982, partly present)
(1) Oxaloacetate + Propanoyl-CoA <=> 2-Methylcitrate. Reaction R00931. No gene is listed for this step.
(2) 2-Methylcitrate <=> 2-Methyl-trans-aconitate. Reaction R11263. No gene is listed for this step.
(3) 2-Methyl-trans-aconitate <=> (Z)-But-2-ene-1,2,3-tricarboxylate. Reaction R11264. No gene is listed for this step.
(4) (Z)-But-2-ene-1,2,3-tricarboxylate <=> (2S,3R)-3-Hydroxybutane-1,2,3-tricarboxylate. (2S,3R)-3-Hydroxybutane-1,2,3-tricarboxylate <=> (Z)-But-2-ene-1,2,3-tricarboxylate + H2O (R04425, EC 4.2.1.99). Catalysed by aconitate hydratase 2 / 2-methylisocitrate dehydratase: THII_1862.
(5) (2S,3R)-3-Hydroxybutane-1,2,3-tricarboxylate <=> Succinate. (2S,3R)-3-Hydroxybutane-1,2,3-tricarboxylate <=> Pyruvate + Succinate (R00409, EC 4.1.3.30). Catalysed by isocitrate/methylisocitrate lyase: THII_0533.
(6) Succinate <=> Fumarate. Reaction R02164 (THII_0431, THII_0430, THII_3860, THII_0433, THII_0432), as in step 8 of module M00009.
(7) Fumarate <=> (S)-Malate. Reaction R01082 (THII_3214), as in step 9 of module M00009.
(8) (S)-Malate <=> Oxaloacetate. Reaction R00342 (THII_3446), as in step 10 of module M00009.

## Tyrosine biosynthesis, chorismate => HPP => tyrosine (module M00025, partly present)
(1) Chorismate <=> Prephenate (R01715, EC 5.4.99.5). Catalysed by chorismate mutase / prephenate dehydratase: THII_3387.
(2) Prephenate <=> 3-(4-Hydroxyphenyl)pyruvate. Prephenate + NAD+ <=> 3-(4-Hydroxyphenyl)pyruvate + CO2 + NADH + H+ (R01728, EC 1.3.1.12). Catalysed by prephenate dehydrogenase: THII_0031.
(3) 3-(4-Hydroxyphenyl)pyruvate <=> L-Tyrosine. L-Tyrosine + 2-Oxoglutarate <=> 3-(4-Hydroxyphenyl)pyruvate + L-Glutamate (R00734, EC 2.6.1.1, 2.6.1.9). Catalysed by aspartate aminotransferase: THII_3762; histidinol-phosphate aminotransferase: THII_1832, THII_3386.

## C10-C20 isoprenoid biosynthesis, bacteria (module M00364, partly present)
(1) Dimethylallyl diphosphate + Isopentenyl diphosphate <=> Geranyl diphosphate. Dimethylallyl diphosphate + Isopentenyl diphosphate <=> Diphosphate + Geranyl diphosphate (R01658, EC 2.5.1.1). Catalysed by geranylgeranyl diphosphate synthase, type II: THII_1368.
(2) Geranyl diphosphate + Isopentenyl diphosphate <=> trans,trans-Farnesyl diphosphate. Geranyl diphosphate + Isopentenyl diphosphate <=> Diphosphate + trans,trans-Farnesyl diphosphate (R02003, EC 2.5.1.10). Catalysed by geranylgeranyl diphosphate synthase, type II: THII_1368.
(3) trans,trans-Farnesyl diphosphate + Isopentenyl diphosphate <=> Geranylgeranyl diphosphate. trans,trans-Farnesyl diphosphate + Isopentenyl diphosphate <=> Diphosphate + Geranylgeranyl diphosphate (R02061, EC 2.5.1.29). Catalysed by geranylgeranyl diphosphate synthase, type II: THII_1368.

## Polyamine biosynthesis, arginine => agmatine => putrescine => spermidine (module M00133, partly present)
(1) L-Arginine <=> Agmatine. L-Arginine <=> Agmatine + CO2 (R00566, EC 4.1.1.19). Catalysed by arginine decarboxylase: THII_3186.
(2) Agmatine <=> Putrescine. Reaction R01157. No gene is listed for this step.
(3) New starting compound: S-Adenosyl-L-methionine <=> S-Adenosylmethioninamine. S-Adenosyl-L-methionine + H+ <=> S-Adenosylmethioninamine + CO2 (R00178, EC 4.1.1.50). Catalysed by S-adenosylmethionine decarboxylase: THII_3899.
(4) S-Adenosylmethioninamine + Putrescine <=> Spermidine. S-Adenosylmethioninamine + Putrescine <=> 5'-Methylthioadenosine + Spermidine (R01920, EC 2.5.1.16). Catalysed by spermidine synthase: THII_3766.

## C1-unit interconversion, prokaryotes (module M00140, partly present)
(1) Tetrahydrofolate <=> 5,10-Methylenetetrahydrofolate. Reaction R00945 (THII_0595), as in step 6 of module M00532.
(2) 5,10-Methylenetetrahydrofolate <=> 5,10-Methenyltetrahydrofolate. 5,10-Methylenetetrahydrofolate + NADP+ <=> 5,10-Methenyltetrahydrofolate + NADPH (R01220, EC 1.5.1.5). Catalysed by methylenetetrahydrofolate dehydrogenase (NADP+) / methenyltetrahydrofolate cyclohydrolase: THII_0420.
(3) 5,10-Methenyltetrahydrofolate <=> 10-Formyltetrahydrofolate. 5,10-Methenyltetrahydrofolate + H2O <=> 10-Formyltetrahydrofolate + H+ (R01655, EC 3.5.4.9). Catalysed by methylenetetrahydrofolate dehydrogenase (NADP+) / methenyltetrahydrofolate cyclohydrolase: THII_0420.
(4) 10-Formyltetrahydrofolate <=> Tetrahydrofolate. Reaction R00943. No gene is listed for this step.

## Thiamine salvage pathway, HMP/HET => TMP (module M00899, partly present)
(1) 5-(2-Hydroxyethyl)-4-methylthiazole <=> 4-Methyl-5-(2-phosphooxyethyl)thiazole. Reaction R04448. No gene is listed for this step.
(2) New starting compound: 4-Amino-5-hydroxymethyl-2-methylpyrimidine <=> 4-Amino-2-methyl-5-(phosphooxymethyl)pyrimidine. ATP + 4-Amino-5-hydroxymethyl-2-methylpyrimidine <=> ADP + 4-Amino-2-methyl-5-(phosphooxymethyl)pyrimidine (R03471, EC 2.7.1.49). Catalysed by hydroxymethylpyrimidine/phosphomethylpyrimidine kinase: THII_2341.
(3) 4-Amino-2-methyl-5-(phosphooxymethyl)pyrimidine <=> 4-Amino-5-hydroxymethyl-2-methylpyrimidine diphosphate. Reaction R04509 (THII_2341), as in step 7 of module M00895.
(4) 4-Amino-5-hydroxymethyl-2-methylpyrimidine diphosphate + 4-Methyl-5-(2-phosphooxyethyl)thiazole <=> Thiamin monophosphate. 4-Amino-5-hydroxymethyl-2-methylpyrimidine diphosphate + 4-Methyl-5-(2-phosphooxyethyl)thiazole <=> Diphosphate + Thiamin monophosphate (R03223, EC 2.5.1.3). Catalysed by thiamine-phosphate pyrophosphorylase: THII_2342.

## Serine biosynthesis, glycerate-3P => serine (module M00020, partly present)
(1) 3-Phospho-D-glycerate <=> 3-Phosphonooxypyruvate. 3-Phospho-D-glycerate + NAD+ <=> 3-Phosphonooxypyruvate + NADH + H+ (R01513, EC 1.1.1.95). Catalysed by D-3-phosphoglycerate dehydrogenase / 2-oxoglutarate reductase: THII_3060.
(2) 3-Phosphonooxypyruvate <=> O-Phospho-L-serine. O-Phospho-L-serine + 2-Oxoglutarate <=> 3-Phosphonooxypyruvate + L-Glutamate (R04173, EC 2.6.1.52). Catalysed by phosphoserine aminotransferase: THII_3059.
(3) O-Phospho-L-serine <=> L-Serine. Reaction R00582. No gene is listed for this step.

## Methionine degradation (module M00035, partly present)
(1) L-Methionine <=> S-Adenosyl-L-methionine. Orthophosphate + Diphosphate + S-Adenosyl-L-methionine <=> ATP + L-Methionine + H2O (R00177, EC 2.5.1.6). Catalysed by S-adenosylmethionine synthetase: THII_2912.
(2) S-Adenosyl-L-methionine <=> S-Adenosyl-L-homocysteine. Reaction R04858. No gene is listed for this step.
(3) S-Adenosyl-L-homocysteine <=> L-Homocysteine. S-Adenosyl-L-homocysteine + H2O <=> Adenosine + L-Homocysteine (R00192, EC 3.13.2.1). Catalysed by adenosylhomocysteinase: THII_2911.
(4) L-Serine + L-Homocysteine <=> L-Cystathionine. Reaction R01290. No gene is listed for this step.

## Glycogen degradation, glycogen => glucose-6P (module M00855, partly present)
(1) Starch <=> D-Glucose 1-phosphate. Starch + Orthophosphate <=> Amylose + D-Glucose 1-phosphate (R02111, EC 2.4.1.1). Catalysed by glycogen phosphorylase: THII_0256, THII_1547; 4-alpha-glucanotransferase: THII_1442.
(2) D-Glucose 1-phosphate <=> D-Glucose 6-phosphate (R08639, EC 5.4.2.2). Catalysed by phosphoglucomutase: THII_1311; phosphomannomutase / phosphoglucomutase: THII_1310.

## GDP-DDmanHep biosynthesis, sedoheptulose-7P => GDP-DDmanHep (module M01028, partly present)
(1) Sedoheptulose 7-phosphate <=> D-glycero-alpha-D-manno-Heptose 7-phosphate (R09769, EC 5.3.1.28). Catalysed by D-sedoheptulose 7-phosphate isomerase: THII_1276.
(2) D-glycero-alpha-D-manno-Heptose 7-phosphate <=> D-glycero-alpha-D-manno-Heptose 1,7-bisphosphate. Reaction R09770. No gene is listed for this step.
(3) D-glycero-alpha-D-manno-Heptose 1,7-bisphosphate <=> D-glycero-alpha-D-manno-Heptose 1-phosphate. D-glycero-alpha-D-manno-Heptose 1,7-bisphosphate + H2O <=> D-glycero-alpha-D-manno-Heptose 1-phosphate + Orthophosphate (R09771, EC 3.1.3.83). Catalysed by D-glycero-D-manno-heptose 1,7-bisphosphate phosphatase: THII_3482.
(4) D-glycero-alpha-D-manno-Heptose 1-phosphate <=> GDP-D-glycero-alpha-D-manno-heptose. Reaction R09772. No gene is listed for this step.

## Further reactions
  3-Oxohexanoyl-CoA <=> Butanoyl-CoA + Acetyl-CoA. Acetyl-CoA + Butanoyl-CoA <=> CoA + 3-Oxohexanoyl-CoA (R01177, EC 2.3.1.9). Catalysed by acetyl-CoA C-acetyltransferase: THII_0839.
  Acetoacetyl-CoA <=> Acetyl-CoA. 2 Acetyl-CoA <=> CoA + Acetoacetyl-CoA (R00238, EC 2.3.1.9). Catalysed by acetyl-CoA C-acetyltransferase: THII_0839.
  trans,trans-Farnesyl diphosphate <=> Presqualene diphosphate. 2 trans,trans-Farnesyl diphosphate <=> Diphosphate + Presqualene diphosphate (R00702, EC 2.5.1.96). Catalysed by 4,4'-diapophytoene synthase: THII_3156.
  2-Oxoglutarate + Acetyl-CoA <=> (R)-2-Hydroxybutane-1,2,4-tricarboxylate. Acetyl-CoA + H2O + 2-Oxoglutarate <=> (R)-2-Hydroxybutane-1,2,4-tricarboxylate + CoA (R00271, EC 2.3.3.14). Catalysed by homocitrate synthase NifV: THII_3088.
  Acetoacetyl-CoA <=> (R)-3-Hydroxybutanoyl-CoA. (R)-3-Hydroxybutanoyl-CoA + NADP+ <=> Acetoacetyl-CoA + NADPH + H+ (R01977, EC 1.1.1.36). Catalysed by acetoacetyl-CoA reductase: THII_0837.
  2-Oxoglutarate <=> L-Glutamate. L-Glutamate + NADP+ + H2O <=> 2-Oxoglutarate + Ammonia + NADPH + H+ (R00248, EC 1.4.1.13). Catalysed by glutamate synthase (NADPH) large chain: THII_3728; glutamate synthase (NADPH) small chain: THII_3058.
  5'-Methylthioadenosine <=> S-Methyl-5-thio-D-ribose 1-phosphate. 5'-Methylthioadenosine + Orthophosphate <=> Adenine + S-Methyl-5-thio-D-ribose 1-phosphate (R01402, EC 2.4.2.28). Catalysed by purine-nucleoside/S-methyl-5'-thioadenosine phosphorylase / adenosine deaminase: THII_1467.
  S-Methyl-5-thio-D-ribose 1-phosphate <=> S-Methyl-5-thio-D-ribulose 1-phosphate (R04420, EC 5.3.1.23). Catalysed by methylthioribose-1-phosphate isomerase: THII_1317.
  Cobyrinate <=> Cob(II)yrinate a,c diamide. Cobyrinate + 2 L-Glutamine + 2 ATP + 2 H2O <=> Cob(II)yrinate a,c diamide + 2 L-Glutamate + 2 ADP + 2 Orthophosphate (R05815, EC 6.3.5.11). Catalysed by cobyrinic acid a,c-diamide synthase: THII_3809.
  trans-Anhydromevalonate 5-phosphate <=> Isopentenyl phosphate. trans-Anhydromevalonate 5-phosphate <=> Isopentenyl phosphate + CO2 (R12895, EC 4.1.1.126). Catalysed by flavin prenyltransferase: THII_0695.
  5-Oxopentanoate <=> Glutarate. 5-Oxopentanoate + NAD+ + H2O <=> Glutarate + NADH + H+ (R02401, EC 1.2.1.20). Catalysed by succinate-semialdehyde dehydrogenase / glutarate-semialdehyde dehydrogenase: THII_1445.
  Hydrogenobyrinate <=> Hydrogenobyrinate a,c diamide. Hydrogenobyrinate + 2 L-Glutamine + 2 ATP + 2 H2O <=> Hydrogenobyrinate a,c diamide + 2 Orthophosphate + 2 L-Glutamate + 2 ADP (R05224, EC 6.3.5.9). Catalysed by cobyrinic acid a,c-diamide synthase: THII_3809.
  D-Glycerate <=> 2-Phospho-D-glycerate. D-Glycerate + ATP <=> 2-Phospho-D-glycerate + ADP (R08572, EC 2.7.1.165). Catalysed by glycerate 2-kinase: THII_2275.
  1,4-Dihydroxy-2-naphthoate + all-trans-Polyprenyl diphosphate <=> Demethylmenaquinol. all-trans-Polyprenyl diphosphate + 1,4-Dihydroxy-2-naphthoate <=> Demethylmenaquinol + Diphosphate + CO2 (R10757, EC 2.5.1.74). Catalysed by 1,4-dihydroxy-2-naphthoate polyprenyltransferase: THII_1491.
  Demethylmenaquinol <=> Menaquinol. Demethylmenaquinol + S-Adenosyl-L-methionine <=> Menaquinol + S-Adenosyl-L-homocysteine (R09736, EC 2.1.1.163). Catalysed by demethylmenaquinone methyltransferase / 2-methoxy-6-polyprenyl-1,4-benzoquinol methylase: THII_1595.
  Cob(II)yrinate a,c diamide <=> Adenosyl cobyrinate a,c diamide. 2 ATP + 2 Cob(II)yrinate a,c diamide + [Reduced NADPH---hemoprotein reductase] <=> 2 Triphosphate + 2 Adenosyl cobyrinate a,c diamide + [Oxidized NADPH---hemoprotein reductase] (R12184, EC 2.5.1.17). Catalysed by cob(I)alamin adenosyltransferase: THII_3299.
  (3S)-3-Hydroxyadipyl-CoA <=> 3-Oxoadipyl-CoA. (3S)-3-Hydroxyadipyl-CoA + NAD+ <=> 3-Oxoadipyl-CoA + NADH + H+ (R06941, EC 1.1.1.157). Catalysed by 3-hydroxybutyryl-CoA dehydrogenase: THII_2204.
  Coproporphyrin III <=> Fe-coproporphyrin III. Fe-coproporphyrin III + 2 H+ <=> Coproporphyrin III + Fe2+ (R11329, EC 4.99.1.9). Catalysed by protoporphyrin/coproporphyrin ferrochelatase: THII_3715.
  L-Leucine <=> 4-Methyl-2-oxopentanoate. L-Leucine + 2-Oxoglutarate <=> 4-Methyl-2-oxopentanoate + L-Glutamate (R01090, EC 2.6.1.42). Catalysed by branched-chain amino acid aminotransferase: THII_0104.
  Oxaloacetate <=> Phosphoenolpyruvate. ATP + Oxaloacetate <=> ADP + Phosphoenolpyruvate + CO2 (R00341, EC 4.1.1.49). Catalysed by phosphoenolpyruvate carboxykinase (ATP): THII_0076.
